Reactions with no subsystem in Mus musculus (part 4 of 6)
Subsystem of Mus musculus (SchroederLabWSU/ecMMU1868-TPS), a genome-scale metabolic model of Mus musculus. It holds 2036 reactions and 1850 genes.

878. usage_prot_F6RJE8
   prot_pool → prot_F6RJE8  (cytoplasm)
   Genes: Pip4k2a

879. usage_prot_F6RN86
   prot_pool → prot_F6RN86  (cytoplasm)
   Genes: Abat

880. usage_prot_F6RP11
   prot_pool → prot_F6RP11  (cytoplasm)
   Genes: Ak3

881. usage_prot_F6S3U4
   prot_pool → prot_F6S3U4  (cytoplasm)
   Genes: Degs1

882. usage_prot_F6S7B0
   prot_pool → prot_F6S7B0  (cytoplasm)
   Genes: Atp4a

883. usage_prot_F6SG79
   prot_pool → prot_F6SG79  (cytoplasm)
   Genes: Tbxas1

884. usage_prot_F6SMH4
   prot_pool → prot_F6SMH4  (cytoplasm)
   Genes: Soat2

885. usage_prot_F6U4D1
   prot_pool → prot_F6U4D1  (cytoplasm)
   Genes: Glt8d2

886. usage_prot_F6UP77
   prot_pool → prot_F6UP77  (cytoplasm)
   Genes: Amdhd2

887. usage_prot_F6UV46
   prot_pool → prot_F6UV46  (cytoplasm)
   Genes: Hexd

888. usage_prot_F6UXY4
   prot_pool → prot_F6UXY4  (cytoplasm)
   Genes: Slc5a10

889. usage_prot_F6V4K0
   prot_pool → prot_F6V4K0  (cytoplasm)
   Genes: Atp2b4

890. usage_prot_F6V7S2
   prot_pool → prot_F6V7S2  (cytoplasm)
   Genes: Tecrl

891. usage_prot_F6VNW5
   prot_pool → prot_F6VNW5  (cytoplasm)
   Genes: Gclm

892. usage_prot_F6VVY4
   prot_pool → prot_F6VVY4  (cytoplasm)
   Genes: Slc25a1

893. usage_prot_F6W623
   prot_pool → prot_F6W623  (cytoplasm)
   Genes: Kmt2b

894. usage_prot_F6WPW1
   prot_pool → prot_F6WPW1  (cytoplasm)
   Genes: Srd5a3

895. usage_prot_F6X1K1
   prot_pool → prot_F6X1K1  (cytoplasm)
   Genes: Chpt1

896. usage_prot_F6X3X7
   prot_pool → prot_F6X3X7  (cytoplasm)
   Genes: Uggt2

897. usage_prot_F6X9A4
   prot_pool → prot_F6X9A4  (cytoplasm)
   Genes: Inpp5e

898. usage_prot_F6X9C5
   prot_pool → prot_F6X9C5  (cytoplasm)
   Genes: Ids

899. usage_prot_F6Y6Q2
   prot_pool → prot_F6Y6Q2  (cytoplasm)
   Genes: Phospho1

900. usage_prot_F6YUH3
   prot_pool → prot_F6YUH3  (cytoplasm)
   Genes: Bcat1

901. usage_prot_F6Z9B9
   prot_pool → prot_F6Z9B9  (cytoplasm)
   Genes: Ces2h

902. usage_prot_F6ZFT1
   prot_pool → prot_F6ZFT1  (cytoplasm)
   Genes: Ndufab1

903. usage_prot_F6ZLZ4
   prot_pool → prot_F6ZLZ4  (cytoplasm)
   Genes: Dpys

904. usage_prot_F6ZSB7
   prot_pool → prot_F6ZSB7  (cytoplasm)
   Genes: Phgdh

905. usage_prot_F7AUJ6
   prot_pool → prot_F7AUJ6  (cytoplasm)
   Genes: Slc7a9

906. usage_prot_F7B6K4
   prot_pool → prot_F7B6K4  (cytoplasm)
   Genes: Pank4

907. usage_prot_F7B9W9
   prot_pool → prot_F7B9W9  (cytoplasm)
   Genes: Cyp2a5

908. usage_prot_F7BJL0
   prot_pool → prot_F7BJL0  (cytoplasm)
   Genes: Lss

909. usage_prot_F7BP55
   prot_pool → prot_F7BP55  (cytoplasm)
   Genes: Ak2

910. usage_prot_F7C5U2
   prot_pool → prot_F7C5U2  (cytoplasm)
   Genes: Scarb1

911. usage_prot_F7CFA5
   prot_pool → prot_F7CFA5  (cytoplasm)
   Genes: Glud1

912. usage_prot_F8VPK6
   prot_pool → prot_F8VPK6  (cytoplasm)
   Genes: Xylt1

913. usage_prot_F8VPQ2
   prot_pool → prot_F8VPQ2  (cytoplasm)
   Genes: Rbp1

914. usage_prot_F8VPQ6
   prot_pool → prot_F8VPQ6  (cytoplasm)
   Genes: Alpi

915. usage_prot_F8VQK3
   prot_pool → prot_F8VQK3  (cytoplasm)
   Genes: Gucy1a2

916. usage_prot_F8VQM0
   prot_pool → prot_F8VQM0  (cytoplasm)
   Genes: Akp3

917. usage_prot_F8WH73
   prot_pool → prot_F8WH73  (cytoplasm)
   Genes: Hal

918. usage_prot_F8WHK6
   prot_pool → prot_F8WHK6  (cytoplasm)
   Genes: Phykpl

919. usage_prot_F8WHW6
   prot_pool → prot_F8WHW6  (cytoplasm)
   Genes: Pip5k1c

920. usage_prot_F8WI37
   prot_pool → prot_F8WI37  (cytoplasm)
   Genes: Kmt2c

921. usage_prot_F8WI62
   prot_pool → prot_F8WI62  (cytoplasm)
   Genes: B3gnt9

922. usage_prot_F8WK01
   prot_pool → prot_F8WK01  (cytoplasm)
   Genes: Gcnt7

923. usage_prot_G3UW30
   prot_pool → prot_G3UW30  (cytoplasm)
   Genes: Gbe1

924. usage_prot_G3UWD3
   prot_pool → prot_G3UWD3  (cytoplasm)
   Genes: Bdh2

925. usage_prot_G3UWI7
   prot_pool → prot_G3UWI7  (cytoplasm)
   Genes: B3gnt2

926. usage_prot_G3UX86
   prot_pool → prot_G3UX86  (cytoplasm)
   Genes: Nsf

927. usage_prot_G3UXC5
   prot_pool → prot_G3UXC5  (cytoplasm)
   Genes: Pepd

928. usage_prot_G3UXD2
   prot_pool → prot_G3UXD2  (cytoplasm)
   Genes: Cp

929. usage_prot_G3UXJ8
   prot_pool → prot_G3UXJ8  (cytoplasm)
   Genes: Acot8

930. usage_prot_G3UXV3
   prot_pool → prot_G3UXV3  (cytoplasm)
   Genes: Sdr42e1

931. usage_prot_G3UXV8
   prot_pool → prot_G3UXV8  (cytoplasm)
   Genes: Cyb5r1

932. usage_prot_G3UXW8
   prot_pool → prot_G3UXW8  (cytoplasm)
   Genes: Tpo

933. usage_prot_G3UXX3
   prot_pool → prot_G3UXX3  (cytoplasm)
   Genes: Spr

934. usage_prot_G3UXY9
   prot_pool → prot_G3UXY9  (cytoplasm)
   Genes: Enpp2

935. usage_prot_G3UYA2
   prot_pool → prot_G3UYA2  (cytoplasm)
   Genes: Dctd

936. usage_prot_G3UYS7
   prot_pool → prot_G3UYS7  (cytoplasm)
   Genes: Ces3b

937. usage_prot_G3UYV3
   prot_pool → prot_G3UYV3  (cytoplasm)
   Genes: Guk1

938. usage_prot_G3UZZ9
   prot_pool → prot_G3UZZ9  (cytoplasm)
   Genes: Shmt1

939. usage_prot_G3X8Q9
   prot_pool → prot_G3X8Q9  (cytoplasm)
   Genes: Cyp2b10

940. usage_prot_G3XA26
   prot_pool → prot_G3XA26  (cytoplasm)
   Genes: Ca7

941. usage_prot_G3XA48
   prot_pool → prot_G3XA48  (cytoplasm)
   Genes: Idi1

942. usage_prot_G5E8F4
   prot_pool → prot_G5E8F4  (cytoplasm)
   Genes: Fpgt

943. usage_prot_G5E8H9
   prot_pool → prot_G5E8H9  (cytoplasm)
   Genes: Rdh19

944. usage_prot_G5E8W7
   prot_pool → prot_G5E8W7  (cytoplasm)
   Genes: Ppt2

945. usage_prot_G8DXH6
   prot_pool → prot_G8DXH6  (cytoplasm)
   Genes: Acot7

946. usage_prot_G8DXR6
   prot_pool → prot_G8DXR6  (cytoplasm)
   Genes: Atp5f1e

947. usage_prot_H3BJ49
   prot_pool → prot_H3BJ49  (cytoplasm)
   Genes: Cers5

948. usage_prot_H3BJL6
   prot_pool → prot_H3BJL6  (cytoplasm)
   Genes: Esd

949. usage_prot_H3BJV5
   prot_pool → prot_H3BJV5  (cytoplasm)
   Genes: Fh1

950. usage_prot_H3BKR7
   prot_pool → prot_H3BKR7  (cytoplasm)
   Genes: Cds2

951. usage_prot_H3BKZ9
   prot_pool → prot_H3BKZ9  (cytoplasm)
   Genes: Cers4

952. usage_prot_H3BL08
   prot_pool → prot_H3BL08  (cytoplasm)
   Genes: Cers6

953. usage_prot_H7BX88
   prot_pool → prot_H7BX88  (cytoplasm)
   Genes: Crat

954. usage_prot_H7BXC3
   prot_pool → prot_H7BXC3  (cytoplasm)
   Genes: Tpi1

955. usage_prot_I6L9A6
   prot_pool → prot_I6L9A6  (cytoplasm)
   Genes: Mtmr7

956. usage_prot_I7HIF3
   prot_pool → prot_I7HIF3  (cytoplasm)
   Genes: Atp1b2

957. usage_prot_I7HPX6
   prot_pool → prot_I7HPX6  (cytoplasm)
   Genes: Uqcrq

958. usage_prot_J3QMC6
   prot_pool → prot_J3QMC6  (cytoplasm)
   Genes: Gmds

959. usage_prot_J3QMX0
   prot_pool → prot_J3QMX0  (cytoplasm)
   Genes: Rpp14

960. usage_prot_J3QN31
   prot_pool → prot_J3QN31  (cytoplasm)
   Genes: Adss1

961. usage_prot_J3QP71
   prot_pool → prot_J3QP71  (cytoplasm)
   Genes: Bsg

962. Lactate transport, prec
   H+ [synaptic cleft] + (S)-Lactate [synaptic cleft] + 62.8954 prot_J3QP71 [cytoplasm] → H+ [presynaptic cytoplasm] + (S)-Lactate [presynaptic cytoplasm]
   Genes: Bsg

963. usage_prot_J3QPZ9
   prot_pool → prot_J3QPZ9  (cytoplasm)
   Genes: Eno3

964. usage_prot_K0J1C6
   prot_pool → prot_K0J1C6  (cytoplasm)
   Genes: Extl2

965. usage_prot_K3W4Q2
   prot_pool → prot_K3W4Q2  (cytoplasm)
   Genes: Dio3

966. usage_prot_K3W4S6
   prot_pool → prot_K3W4S6  (cytoplasm)
   Genes: Gyg1

967. usage_prot_K9J7B2
   prot_pool → prot_K9J7B2  (cytoplasm)
   Genes: Ugt1a6b

968. usage_prot_L7N466
   prot_pool → prot_L7N466  (cytoplasm)
   Genes: Mthfsl

969. usage_prot_M0QWG6
   prot_pool → prot_M0QWG6  (cytoplasm)
   Genes: Pde6d

970. usage_prot_M4KB43
   prot_pool → prot_M4KB43  (cytoplasm)
   Genes: Kmt2e

971. usage_prot_O08650
   prot_pool → prot_O08650  (cytoplasm)
   Genes: Has3

972. usage_prot_O08832
   prot_pool → prot_O08832  (cytoplasm)
   Genes: Galnt4

973. usage_prot_O08908
   prot_pool → prot_O08908  (cytoplasm)
   Genes: Pik3r2

974. usage_prot_O09101
   prot_pool → prot_O09101  (cytoplasm)
   Genes: Pigf

975. usage_prot_O09111
   prot_pool → prot_O09111  (cytoplasm)
   Genes: Ndufb11

976. usage_prot_O09114
   prot_pool → prot_O09114  (cytoplasm)
   Genes: Ptgds

977. usage_prot_O09160
   prot_pool → prot_O09160  (cytoplasm)
   Genes: Fut1

978. usage_prot_O09164
   prot_pool → prot_O09164  (cytoplasm)
   Genes: Sod3

979. usage_prot_O09173
   prot_pool → prot_O09173  (cytoplasm)
   Genes: Hgd

980. usage_prot_O09174
   prot_pool → prot_O09174  (cytoplasm)
   Genes: Amacr

981. usage_prot_O35074
   prot_pool → prot_O35074  (cytoplasm)
   Genes: Ptgis

982. usage_prot_O35084
   prot_pool → prot_O35084  (cytoplasm)
   Genes: Cyp27b1

983. usage_prot_O35308
   prot_pool → prot_O35308  (cytoplasm)
   Genes: Slc16a8

984. Lactate transport, prec
   H+ [synaptic cleft] + (S)-Lactate [synaptic cleft] + 6.96959 prot_O35308 [cytoplasm] → H+ [presynaptic cytoplasm] + (S)-Lactate [presynaptic cytoplasm]
   Genes: Slc16a8

985. usage_prot_O35316
   prot_pool → prot_O35316  (cytoplasm)
   Genes: Slc6a6

986. usage_prot_O35386
   prot_pool → prot_O35386  (cytoplasm)
   Genes: Phyh

987. usage_prot_O35405
   prot_pool → prot_O35405  (cytoplasm)
   Genes: Pld3

988. usage_prot_O35423
   prot_pool → prot_O35423  (cytoplasm)
   Genes: Agxt

989. usage_prot_O35459
   prot_pool → prot_O35459  (cytoplasm)
   Genes: Ech1

990. usage_prot_O35469
   prot_pool → prot_O35469  (cytoplasm)
   Genes: Hsd3b6

991. usage_prot_O35488
   prot_pool → prot_O35488  (cytoplasm)
   Genes: Slc27a2

992. usage_prot_O35490
   prot_pool → prot_O35490  (cytoplasm)
   Genes: Bhmt

993. usage_prot_O35604
   prot_pool → prot_O35604  (cytoplasm)
   Genes: Npc1

994. usage_prot_O35633
   prot_pool → prot_O35633  (cytoplasm)
   Genes: Slc32a1

995. usage_prot_O35657
   prot_pool → prot_O35657  (cytoplasm)
   Genes: Neu1

996. usage_prot_O35683
   prot_pool → prot_O35683  (cytoplasm)
   Genes: Ndufa1

997. usage_prot_O35704
   prot_pool → prot_O35704  (cytoplasm)
   Genes: Sptlc1

998. usage_prot_O35958
   prot_pool → prot_O35958  (cytoplasm)
   Genes: Ddc

999. usage_prot_O35969
   prot_pool → prot_O35969  (cytoplasm)
   Genes: Gamt

1000. usage_prot_O54750
   prot_pool → prot_O54750  (cytoplasm)
   Genes: Cyp2j6

1001. usage_prot_O54752
   prot_pool → prot_O54752  (cytoplasm)
   Genes: Naglu

1002. usage_prot_O54754
   prot_pool → prot_O54754  (cytoplasm)
   Genes: Aox1

1003. usage_prot_O54865
   prot_pool → prot_O54865  (cytoplasm)
   Genes: Gucy1b1

1004. usage_prot_O54904
   prot_pool → prot_O54904  (cytoplasm)
   Genes: B3galt1

1005. usage_prot_O54905
   prot_pool → prot_O54905  (cytoplasm)
   Genes: B3galt2

1006. usage_prot_O54984
   prot_pool → prot_O54984  (cytoplasm)
   Genes: Arsa

1007. usage_prot_O55023
   prot_pool → prot_O55023  (cytoplasm)
   Genes: Impa1

1008. usage_prot_O55026
   prot_pool → prot_O55026  (cytoplasm)
   Genes: Entpd2

1009. usage_prot_O55093
   prot_pool → prot_O55093  (cytoplasm)
   Genes: Slc3a1

1010. usage_prot_O55192
   prot_pool → prot_O55192  (cytoplasm)
   Genes: Slc6a2

1011. usage_prot_O55229
   prot_pool → prot_O55229  (cytoplasm)
   Genes: Chkb

1012. usage_prot_O55241
   prot_pool → prot_O55241  (cytoplasm)
   Genes: Ppox

1013. usage_prot_O70122
   prot_pool → prot_O70122  (cytoplasm)
   Genes: Slc5a1

1014. usage_prot_O70285
   prot_pool → prot_O70285  (cytoplasm)
   Genes: Pde4a

1015. usage_prot_O70286
   prot_pool → prot_O70286  (cytoplasm)
   Genes: Pde4d

1016. usage_prot_O70322
   prot_pool → prot_O70322  (cytoplasm)
   Genes: Abcb6

1017. usage_prot_O70324
   prot_pool → prot_O70324  (cytoplasm)
   Genes: Slc16a2

1018. usage_prot_O70451
   prot_pool → prot_O70451  (cytoplasm)
   Genes: Slc16a7

1019. Acetoacetate transport via proton symport, prec
   Acetoacetate [extracellular] + H+ [extracellular] + 18.8788 prot_O70451 [cytoplasm] → Acetoacetate [presynaptic cytoplasm] + H+ [presynaptic cytoplasm]
   Genes: Slc16a7

1020. Lactate transport, prec
   H+ [synaptic cleft] + (S)-Lactate [synaptic cleft] + 14.0705 prot_O70451 [cytoplasm] → H+ [presynaptic cytoplasm] + (S)-Lactate [presynaptic cytoplasm]
   Genes: Slc16a7

1021. usage_prot_O70503
   prot_pool → prot_O70503  (cytoplasm)
   Genes: Hsd17b12

1022. usage_prot_O70577
   prot_pool → prot_O70577  (cytoplasm)
   Genes: Slc22a2

1023. usage_prot_O70579
   prot_pool → prot_O70579  (cytoplasm)
   Genes: Slc25a17

1024. usage_prot_O88199
   prot_pool → prot_O88199  (cytoplasm)
   Genes: Chst3

1025. usage_prot_O88444
   prot_pool → prot_O88444  (cytoplasm)
   Genes: Adcy1

1026. usage_prot_O88451
   prot_pool → prot_O88451  (cytoplasm)
   Genes: Rdh7

1027. usage_prot_O88502
   prot_pool → prot_O88502  (cytoplasm)
   Genes: Pde8a

1028. usage_prot_O88561
   prot_pool → prot_O88561  (cytoplasm)
   Genes: Slc27a3

1029. usage_prot_O88576
   prot_pool → prot_O88576  (cytoplasm)
   Genes: Slc6a18

1030. usage_prot_O88587
   prot_pool → prot_O88587  (cytoplasm)
   Genes: Comt

1031. usage_prot_O88693
   prot_pool → prot_O88693  (cytoplasm)
   Genes: Ugcg

1032. usage_prot_O88736
   prot_pool → prot_O88736  (cytoplasm)
   Genes: Hsd17b7

1033. usage_prot_O88819
   prot_pool → prot_O88819  (cytoplasm)
   Genes: Fut9

1034. usage_prot_O88822
   prot_pool → prot_O88822  (cytoplasm)
   Genes: Sc5d

1035. usage_prot_O88862
   prot_pool → prot_O88862  (cytoplasm)
   Genes: Cad

1036. usage_prot_O88885
   prot_pool → prot_O88885  (cytoplasm)
   Genes: Sphk1

1037. usage_prot_O88909
   prot_pool → prot_O88909  (cytoplasm)
   Genes: Slc22a8

1038. usage_prot_O88962
   prot_pool → prot_O88962  (cytoplasm)
   Genes: Cyp8b1

1039. usage_prot_O88986
   prot_pool → prot_O88986  (cytoplasm)
   Genes: Gcat

1040. usage_prot_O89061
   prot_pool → prot_O89061  (cytoplasm)
   Genes: Alad

1041. usage_prot_P00375
   prot_pool → prot_P00375  (cytoplasm)
   Genes: Dhfr

1042. usage_prot_P00687
   prot_pool → prot_P00687  (cytoplasm)
   Genes: Amy1

1043. usage_prot_P00688
   prot_pool → prot_P00688  (cytoplasm)
   Genes: Amy2a5

1044. usage_prot_P03958
   prot_pool → prot_P03958  (cytoplasm)
   Genes: Ada

1045. usage_prot_P05063
   prot_pool → prot_P05063  (cytoplasm)
   Genes: Aldoc

1046. usage_prot_P05201
   prot_pool → prot_P05201  (cytoplasm)
   Genes: Got1

1047. usage_prot_P05202
   prot_pool → prot_P05202  (cytoplasm)
   Genes: Got2

1048. usage_prot_P07742
   prot_pool → prot_P07742  (cytoplasm)
   Genes: Rrm1

1049. usage_prot_P08228
   prot_pool → prot_P08228  (cytoplasm)
   Genes: Sod1

1050. usage_prot_P09041
   prot_pool → prot_P09041  (cytoplasm)
   Genes: Pgk2

1051. usage_prot_P0C1Q2
   prot_pool → prot_P0C1Q2  (cytoplasm)
   Genes: Pde11a

1052. usage_prot_P0C871
   prot_pool → prot_P0C871  (cytoplasm)
   Genes: Pla2g4b

1053. Formation of 2-Linoleoylglycerophosphoethanolamine by Phospholipase A2
   H2O + Phosphatidylethanolamine + 36.67 prot_P0C871 → R Total 2 Position + H+ + 2-Linoleoylglycerophosphoethanolamine  (cytoplasm)
   Genes: Pla2g4b

1054. usage_prot_P10852
   prot_pool → prot_P10852  (cytoplasm)
   Genes: Slc3a2

1055. usage_prot_P11725
   prot_pool → prot_P11725  (cytoplasm)
   Genes: Otc

1056. usage_prot_P12242
   prot_pool → prot_P12242  (cytoplasm)
   Genes: Ucp1

1057. usage_prot_P12265
   prot_pool → prot_P12265  (cytoplasm)
   Genes: Gusb

1058. usage_prot_P12382
   prot_pool → prot_P12382  (cytoplasm)
   Genes: Pfkl

1059. usage_prot_P12710
   prot_pool → prot_P12710  (cytoplasm)
   Genes: Fabp1

1060. usage_prot_P12787
   prot_pool → prot_P12787  (cytoplasm)
   Genes: Cox5a

1061. usage_prot_P13439
   prot_pool → prot_P13439  (cytoplasm)
   Genes: Umps

1062. usage_prot_P13516
   prot_pool → prot_P13516  (cytoplasm)
   Genes: Scd1

1063. usage_prot_P15105
   prot_pool → prot_P15105  (cytoplasm)
   Genes: Glul

1064. usage_prot_P15327
   prot_pool → prot_P15327  (cytoplasm)
   Genes: Bpgm

1065. usage_prot_P15392
   prot_pool → prot_P15392  (cytoplasm)
   Genes: Cyp2a4

1066. usage_prot_P15539
   prot_pool → prot_P15539  (cytoplasm)
   Genes: Cyp11b2

1067. usage_prot_P16015
   prot_pool → prot_P16015  (cytoplasm)
   Genes: Ca3

1068. usage_prot_P16330
   prot_pool → prot_P16330  (cytoplasm)
   Genes: Cnp

1069. usage_prot_P16332
   prot_pool → prot_P16332  (cytoplasm)
   Genes: Mmut

1070. usage_prot_P16460
   prot_pool → prot_P16460  (cytoplasm)
   Genes: Ass1

1071. usage_prot_P17182
   prot_pool → prot_P17182  (cytoplasm)
   Genes: Eno1

1072. usage_prot_P17532
   prot_pool → prot_P17532  (cytoplasm)
   Genes: Tph1

1073. usage_prot_P17892
   prot_pool → prot_P17892  (cytoplasm)
   Genes: Pnliprp2

1074. usage_prot_P18155
   prot_pool → prot_P18155  (cytoplasm)
   Genes: Mthfd2

1075. usage_prot_P18293
   prot_pool → prot_P18293  (cytoplasm)
   Genes: Npr1

1076. usage_prot_P20108
   prot_pool → prot_P20108  (cytoplasm)
   Genes: Prdx3

1077. usage_prot_P21765
   prot_pool → prot_P21765  (cytoplasm)
   Genes: Gpx5

1078. usage_prot_P22437
   prot_pool → prot_P22437  (cytoplasm)
   Genes: Ptgs1

1079. usage_prot_P23492
   prot_pool → prot_P23492  (cytoplasm)
   Genes: Pnp

1080. usage_prot_P23589
   prot_pool → prot_P23589  (cytoplasm)
   Genes: Ca5a

1081. usage_prot_P23591
   prot_pool → prot_P23591  (cytoplasm)
   Genes: Gfus

1082. usage_prot_P24270
   prot_pool → prot_P24270  (cytoplasm)
   Genes: Cat

1083. usage_prot_P24527
   prot_pool → prot_P24527  (cytoplasm)
   Genes: Lta4h

1084. usage_prot_P24529
   prot_pool → prot_P24529  (cytoplasm)
   Genes: Th

1085. usage_prot_P24549
   prot_pool → prot_P24549  (cytoplasm)
   Genes: Aldh1a1

1086. usage_prot_P24815
   prot_pool → prot_P24815  (cytoplasm)
   Genes: Hsd3b1

1087. usage_prot_P26149
   prot_pool → prot_P26149  (cytoplasm)
   Genes: Hsd3b2

1088. usage_prot_P26150
   prot_pool → prot_P26150  (cytoplasm)
   Genes: Hsd3b3

1089. usage_prot_P26450
   prot_pool → prot_P26450  (cytoplasm)
   Genes: Pik3r1

1090. usage_prot_P27545
   prot_pool → prot_P27545  (cytoplasm)
   Genes: Cers1

1091. usage_prot_P27656
   prot_pool → prot_P27656  (cytoplasm)
   Genes: Lipc

1092. usage_prot_P28271
   prot_pool → prot_P28271  (cytoplasm)
   Genes: Aco1

1093. usage_prot_P28651
   prot_pool → prot_P28651  (cytoplasm)
   Genes: Ca8

1094. usage_prot_P29812
   prot_pool → prot_P29812  (cytoplasm)
   Genes: Dct

1095. usage_prot_P31240
   prot_pool → prot_P31240  (cytoplasm)
   Genes: Sis

1096. usage_prot_P31648
   prot_pool → prot_P31648  (cytoplasm)
   Genes: Slc6a1

1097. usage_prot_P31649
   prot_pool → prot_P31649  (cytoplasm)
   Genes: Slc6a13

1098. usage_prot_P31650
   prot_pool → prot_P31650  (cytoplasm)
   Genes: Slc6a11

1099. usage_prot_P31651
   prot_pool → prot_P31651  (cytoplasm)
   Genes: Slc6a12

1100. usage_prot_P32020
   prot_pool → prot_P32020  (cytoplasm)
   Genes: Scp2

1101. usage_prot_P33267
   prot_pool → prot_P33267  (cytoplasm)
   Genes: Cyp2f2

1102. usage_prot_P34914
   prot_pool → prot_P34914  (cytoplasm)
   Genes: Ephx2

1103. usage_prot_P35486
   prot_pool → prot_P35486  (cytoplasm)
   Genes: Pdha1

1104. usage_prot_P35487
   prot_pool → prot_P35487  (cytoplasm)
   Genes: Pdha2

1105. usage_prot_P35505
   prot_pool → prot_P35505  (cytoplasm)
   Genes: Fah

1106. usage_prot_P35576
   prot_pool → prot_P35576  (cytoplasm)
   Genes: G6pc1

1107. usage_prot_P35700
   prot_pool → prot_P35700  (cytoplasm)
   Genes: Prdx1

1108. usage_prot_P35846
   prot_pool → prot_P35846  (cytoplasm)
   Genes: Fbp1

1109. usage_prot_P36552
   prot_pool → prot_P36552  (cytoplasm)
   Genes: Cpox

1110. usage_prot_P38060
   prot_pool → prot_P38060  (cytoplasm)
   Genes: Hmgcl

1111. usage_prot_P40935
   prot_pool → prot_P40935  (cytoplasm)
   Genes: Pnmt

1112. usage_prot_P41438
   prot_pool → prot_P41438  (cytoplasm)
   Genes: Slc19a1

1113. usage_prot_P43023
   prot_pool → prot_P43023  (cytoplasm)
   Genes: Cox6a2

1114. usage_prot_P43024
   prot_pool → prot_P43024  (cytoplasm)
   Genes: Cox6a1

1115. usage_prot_P43081
   prot_pool → prot_P43081  (cytoplasm)
   Genes: Guca1a

1116. usage_prot_P45376
   prot_pool → prot_P45376  (cytoplasm)
   Genes: Akr1b1

1117. usage_prot_P45377
   prot_pool → prot_P45377  (cytoplasm)
   Genes: Akr1b8

1118. usage_prot_P47713
   prot_pool → prot_P47713  (cytoplasm)
   Genes: Pla2g4a

1119. Formation of 2-Linoleoylglycerophosphoethanolamine by Phospholipase A2
   H2O + Phosphatidylethanolamine + 35.3325 prot_P47713 → R Total 2 Position + H+ + 2-Linoleoylglycerophosphoethanolamine  (cytoplasm)
   Genes: Pla2g4a

1120. usage_prot_P47857
   prot_pool → prot_P47857  (cytoplasm)
   Genes: Pfkm

1121. usage_prot_P47968
   prot_pool → prot_P47968  (cytoplasm)
   Genes: Rpia

1122. usage_prot_P48320
   prot_pool → prot_P48320  (cytoplasm)
   Genes: Gad2

1123. usage_prot_P48410
   prot_pool → prot_P48410  (cytoplasm)
   Genes: Abcd1

1124. usage_prot_P48441
   prot_pool → prot_P48441  (cytoplasm)
   Genes: Idua

1125. usage_prot_P48760
   prot_pool → prot_P48760  (cytoplasm)
   Genes: Fpgs

1126. usage_prot_P48771
   prot_pool → prot_P48771  (cytoplasm)
   Genes: Cox7a2

1127. usage_prot_P48962
   prot_pool → prot_P48962  (cytoplasm)
   Genes: Slc25a4

1128. usage_prot_P49282
   prot_pool → prot_P49282  (cytoplasm)
   Genes: Slc11a2

1129. usage_prot_P49442
   prot_pool → prot_P49442  (cytoplasm)
   Genes: Inpp1

1130. usage_prot_P49586
   prot_pool → prot_P49586  (cytoplasm)
   Genes: Pcyt1a

1131. usage_prot_P50992
   prot_pool → prot_P50992  (cytoplasm)
   Genes: Atp4b

1132. usage_prot_P51162
   prot_pool → prot_P51162  (cytoplasm)
   Genes: Fabp6

1133. usage_prot_P51180
   prot_pool → prot_P51180  (cytoplasm)
   Genes: Mip

1134. usage_prot_P51432
   prot_pool → prot_P51432  (cytoplasm)
   Genes: Plcb3

1135. usage_prot_P51656
   prot_pool → prot_P51656  (cytoplasm)
   Genes: Hsd17b1

1136. usage_prot_P51658
   prot_pool → prot_P51658  (cytoplasm)
   Genes: Hsd17b2

1137. usage_prot_P51660
   prot_pool → prot_P51660  (cytoplasm)
   Genes: Hsd17b4

1138. usage_prot_P51661
   prot_pool → prot_P51661  (cytoplasm)
   Genes: Hsd11b2

1139. usage_prot_P51829
   prot_pool → prot_P51829  (cytoplasm)
   Genes: Adcy7

1140. usage_prot_P51881
   prot_pool → prot_P51881  (cytoplasm)
   Genes: Slc25a5

1141. usage_prot_P52480
   prot_pool → prot_P52480  (cytoplasm)
   Genes: Pkm

1142. usage_prot_P52785
   prot_pool → prot_P52785  (cytoplasm)
   Genes: Gucy2e

1143. usage_prot_P52843
   prot_pool → prot_P52843  (cytoplasm)
   Genes: Sult2a1

1144. usage_prot_P52850
   prot_pool → prot_P52850  (cytoplasm)
   Genes: Ndst2

1145. usage_prot_P53986
   prot_pool → prot_P53986  (cytoplasm)
   Genes: Slc16a1

1146. Acetoacetate transport via proton symport, prec
   Acetoacetate [extracellular] + H+ [extracellular] + 1.16513 prot_P53986 [cytoplasm] → Acetoacetate [presynaptic cytoplasm] + H+ [presynaptic cytoplasm]
   Genes: Slc16a1

1147. Lactate transport, prec
   H+ [synaptic cleft] + (S)-Lactate [synaptic cleft] + 7.94266 prot_P53986 [cytoplasm] → H+ [presynaptic cytoplasm] + (S)-Lactate [presynaptic cytoplasm]
   Genes: Slc16a1

1148. usage_prot_P54751
   prot_pool → prot_P54751  (cytoplasm)
   Genes: St3gal1

1149. usage_prot_P54818
   prot_pool → prot_P54818  (cytoplasm)
   Genes: Galc

1150. usage_prot_P54869
   prot_pool → prot_P54869  (cytoplasm)
   Genes: Hmgcs2

1151. usage_prot_P55014
   prot_pool → prot_P55014  (cytoplasm)
   Genes: Slc12a1

1152. usage_prot_P55050
   prot_pool → prot_P55050  (cytoplasm)
   Genes: Fabp2

1153. usage_prot_P55096
   prot_pool → prot_P55096  (cytoplasm)
   Genes: Abcd3

1154. usage_prot_P55200
   prot_pool → prot_P55200  (cytoplasm)
   Genes: Kmt2a

1155. usage_prot_P56135
   prot_pool → prot_P56135  (cytoplasm)
   Genes: Atp5mf

1156. usage_prot_P56375
   prot_pool → prot_P56375  (cytoplasm)
   Genes: Acyp2

1157. usage_prot_P56383
   prot_pool → prot_P56383  (cytoplasm)
   Genes: Atp5mc2

1158. usage_prot_P56384
   prot_pool → prot_P56384  (cytoplasm)
   Genes: Atp5mc3

1159. usage_prot_P56391
   prot_pool → prot_P56391  (cytoplasm)
   Genes: Cox6b1

1160. usage_prot_P56393
   prot_pool → prot_P56393  (cytoplasm)
   Genes: Cox7b

1161. usage_prot_P56480
   prot_pool → prot_P56480  (cytoplasm)
   Genes: Atp5f1b

1162. usage_prot_P56501
   prot_pool → prot_P56501  (cytoplasm)
   Genes: Ucp3

1163. usage_prot_P56528
   prot_pool → prot_P56528  (cytoplasm)
   Genes: Cd38

1164. usage_prot_P56655
   prot_pool → prot_P56655  (cytoplasm)
   Genes: Cyp2c38

1165. usage_prot_P56656
   prot_pool → prot_P56656  (cytoplasm)
   Genes: Cyp2c39

1166. usage_prot_P57746
   prot_pool → prot_P57746  (cytoplasm)
   Genes: Atp6v1d

1167. usage_prot_P58022
   prot_pool → prot_P58022  (cytoplasm)
   Genes: Loxl2

1168. usage_prot_P60322
   prot_pool → prot_P60322  (cytoplasm)
   Genes: Nos2

1169. usage_prot_P60324
   prot_pool → prot_P60324  (cytoplasm)
   Genes: Nos3

1170. usage_prot_P63082
   prot_pool → prot_P63082  (cytoplasm)
   Genes: Atp6v0c

1171. usage_prot_P63115
   prot_pool → prot_P63115  (cytoplasm)
   Genes: Slc7a10

1172. usage_prot_P70126
   prot_pool → prot_P70126  (cytoplasm)
   Genes: St8sia5

1173. usage_prot_P70172
   prot_pool → prot_P70172  (cytoplasm)
   Genes: Slc10a2

1174. usage_prot_P70181
   prot_pool → prot_P70181  (cytoplasm)
   Genes: Pip5k1b

1175. usage_prot_P70245
   prot_pool → prot_P70245  (cytoplasm)
   Genes: Ebp

1176. usage_prot_P70312
   prot_pool → prot_P70312  (cytoplasm)
   Genes: Has2

1177. usage_prot_P70385
   prot_pool → prot_P70385  (cytoplasm)
   Genes: Hsd17b3

1178. usage_prot_P70404
   prot_pool → prot_P70404  (cytoplasm)
   Genes: Idh3g

1179. usage_prot_P70406
   prot_pool → prot_P70406  (cytoplasm)
   Genes: Ucp2

1180. usage_prot_P70419
   prot_pool → prot_P70419  (cytoplasm)
   Genes: Galnt3

1181. usage_prot_P70423
   prot_pool → prot_P70423  (cytoplasm)
   Genes: Slc7a3

1182. usage_prot_P70453
   prot_pool → prot_P70453  (cytoplasm)
   Genes: Pde7a

1183. usage_prot_P70691
   prot_pool → prot_P70691  (cytoplasm)
   Genes: Ugt1a2

1184. usage_prot_P84309
   prot_pool → prot_P84309  (cytoplasm)
   Genes: Adcy5

1185. usage_prot_P97325
   prot_pool → prot_P97325  (cytoplasm)
   Genes: St3gal3

1186. usage_prot_P97370
   prot_pool → prot_P97370  (cytoplasm)
   Genes: Atp1b3

1187. usage_prot_P97450
   prot_pool → prot_P97450  (cytoplasm)
   Genes: Atp5pf

1188. usage_prot_P97794
   prot_pool → prot_P97794  (cytoplasm)
   Genes: Kcnj8

1189. usage_prot_P97819
   prot_pool → prot_P97819  (cytoplasm)
   Genes: Pla2g6

1190. Formation of 2-Linoleoylglycerophosphoethanolamine by Phospholipase A2
   H2O + Phosphatidylethanolamine + 37.131 prot_P97819 → R Total 2 Position + H+ + 2-Linoleoylglycerophosphoethanolamine  (cytoplasm)
   Genes: Pla2g6

1191. usage_prot_P98191
   prot_pool → prot_P98191  (cytoplasm)
   Genes: Cds1

1192. usage_prot_P99028
   prot_pool → prot_P99028  (cytoplasm)
   Genes: Uqcrh

1193. usage_prot_Q01065
   prot_pool → prot_Q01065  (cytoplasm)
   Genes: Pde1b

1194. usage_prot_Q02013
   prot_pool → prot_Q02013  (cytoplasm)
   Genes: Aqp1

1195. usage_prot_Q03265
   prot_pool → prot_Q03265  (cytoplasm)
   Genes: Atp5f1a

1196. usage_prot_Q04447
   prot_pool → prot_Q04447  (cytoplasm)
   Genes: Ckb

1197. usage_prot_Q04519
   prot_pool → prot_Q04519  (cytoplasm)
   Genes: Smpd1

1198. usage_prot_Q05117
   prot_pool → prot_Q05117  (cytoplasm)
   Genes: Acp5

1199. usage_prot_Q05685
   prot_pool → prot_Q05685  (cytoplasm)
   Genes: Fbp2

1200. usage_prot_Q05769
   prot_pool → prot_Q05769  (cytoplasm)
   Genes: Ptgs2

1201. usage_prot_Q05915
   prot_pool → prot_Q05915  (cytoplasm)
   Genes: Gch1

1202. usage_prot_Q059Q8
   prot_pool → prot_Q059Q8  (cytoplasm)
   Genes: Cox6b2

1203. usage_prot_Q059U0
   prot_pool → prot_Q059U0  (cytoplasm)
   Genes: Agpat2

1204. usage_prot_Q05A20
   prot_pool → prot_Q05A20  (cytoplasm)
   Genes: Cyp1a1

1205. usage_prot_Q05A37
   prot_pool → prot_Q05A37  (cytoplasm)
   Genes: Has1

1206. usage_prot_Q05BM9
   prot_pool → prot_Q05BM9  (cytoplasm)
   Genes: Nme7

1207. usage_prot_Q05CE5
   prot_pool → prot_Q05CE5  (cytoplasm)
   Genes: B4galt1

1208. usage_prot_Q05DE1
   prot_pool → prot_Q05DE1  (cytoplasm)
   Genes: Dgkz

1209. usage_prot_Q06185
   prot_pool → prot_Q06185  (cytoplasm)
   Genes: Atp5me

1210. usage_prot_Q06772
   prot_pool → prot_Q06772  (cytoplasm)
   Genes: Cyp4a10

1211. usage_prot_Q06EZ3
   prot_pool → prot_Q06EZ3  (cytoplasm)
   Genes: Soat1

1212. usage_prot_Q07417
   prot_pool → prot_Q07417  (cytoplasm)
   Genes: Acads

1213. usage_prot_Q08EC9
   prot_pool → prot_Q08EC9  (cytoplasm)
   Genes: Galnt14

1214. usage_prot_Q09324
   prot_pool → prot_Q09324  (cytoplasm)
   Genes: Gcnt1

1215. usage_prot_Q0QEL9
   prot_pool → prot_Q0QEL9  (cytoplasm)
   Genes: Cs

1216. usage_prot_Q0QEZ4
   prot_pool → prot_Q0QEZ4  (cytoplasm)
   Genes: Sdhb

1217. usage_prot_Q0VAW4
   prot_pool → prot_Q0VAW4  (cytoplasm)
   Genes: Extl1

1218. usage_prot_Q11127
   prot_pool → prot_Q11127  (cytoplasm)
   Genes: Fut4

1219. usage_prot_Q11131
   prot_pool → prot_Q11131  (cytoplasm)
   Genes: Fut7

1220. usage_prot_Q148B1
   prot_pool → prot_Q148B1  (cytoplasm)
   Genes: Cyp2c65

1221. usage_prot_Q148P2
   prot_pool → prot_Q148P2  (cytoplasm)
   Genes: Oxsm

1222. usage_prot_Q148Q4
   prot_pool → prot_Q148Q4  (cytoplasm)
   Genes: Dhrs9

1223. usage_prot_Q149L0
   prot_pool → prot_Q149L0  (cytoplasm)
   Genes: Dhrs2

1224. usage_prot_Q149R8
   prot_pool → prot_Q149R8  (cytoplasm)
   Genes: Hs6st3

1225. usage_prot_Q14B51
   prot_pool → prot_Q14B51  (cytoplasm)
   Genes: Galnt5

1226. usage_prot_Q14BA3
   prot_pool → prot_Q14BA3  (cytoplasm)
   Genes: Slc15a1

1227. usage_prot_Q14BH5
   prot_pool → prot_Q14BH5  (cytoplasm)
   Genes: Pfas

1228. usage_prot_Q14BN8
   prot_pool → prot_Q14BN8  (cytoplasm)
   Genes: Rwdd2a

1229. usage_prot_Q14BT6
   prot_pool → prot_Q14BT6  (cytoplasm)
   Genes: A4gnt

1230. usage_prot_Q14C44
   prot_pool → prot_Q14C44  (cytoplasm)
   Genes: Tecr

1231. usage_prot_Q14DH7
   prot_pool → prot_Q14DH7  (cytoplasm)
   Genes: Acss3

1232. usage_prot_Q1A3B0
   prot_pool → prot_Q1A3B0  (cytoplasm)
   Genes: Cers3

1233. usage_prot_Q1A6V0
   prot_pool → prot_Q1A6V0  (cytoplasm)
   Genes: Inpp4b

1234. usage_prot_Q1RLK6
   prot_pool → prot_Q1RLK6  (cytoplasm)
   Genes: B3gnt4

1235. usage_prot_Q2KHL4
   prot_pool → prot_Q2KHL4  (cytoplasm)
   Genes: Cyp3a16

1236. usage_prot_Q2NKH9
   prot_pool → prot_Q2NKH9  (cytoplasm)
   Genes: Glt6d1

1237. usage_prot_Q2T9H5
   prot_pool → prot_Q2T9H5  (cytoplasm)
   Genes: Vnn3

1238. usage_prot_Q2TK25
   prot_pool → prot_Q2TK25  (cytoplasm)
   Genes: Slc2a8

1239. usage_prot_Q2VTA1
   prot_pool → prot_Q2VTA1  (cytoplasm)
   Genes: Synj2

1240. usage_prot_Q2XU92
   prot_pool → prot_Q2XU92  (cytoplasm)
   Genes: Acsbg2

1241. usage_prot_Q32M04
   prot_pool → prot_Q32M04  (cytoplasm)
   Genes: Prps1l1

1242. usage_prot_Q37018
   prot_pool → prot_Q37018  (cytoplasm)
   Genes: mt-Nd5

1243. usage_prot_Q3KNK3
   prot_pool → prot_Q3KNK3  (cytoplasm)
   Genes: Cyb5r2

1244. usage_prot_Q3T9E7
   prot_pool → prot_Q3T9E7  (cytoplasm)
   Genes: Slc14a1

1245. usage_prot_Q3T9H9
   prot_pool → prot_Q3T9H9  (cytoplasm)
   Genes: Fads3

1246. usage_prot_Q3TA19
   prot_pool → prot_Q3TA19  (cytoplasm)
   Genes: Slc4a1

1247. usage_prot_Q3TA21
   prot_pool → prot_Q3TA21  (cytoplasm)
   Genes: Cyp7b1

1248. usage_prot_Q3TAH6
   prot_pool → prot_Q3TAH6  (cytoplasm)
   Genes: Mansc1

1249. usage_prot_Q3TAS8
   prot_pool → prot_Q3TAS8  (cytoplasm)
   Genes: Dpysl3

1250. usage_prot_Q3TAW7
   prot_pool → prot_Q3TAW7  (cytoplasm)
   Genes: Glb1

1251. usage_prot_Q3TB95
   prot_pool → prot_Q3TB95  (cytoplasm)
   Genes: Man2b1

1252. usage_prot_Q3TCD4
   prot_pool → prot_Q3TCD4  (cytoplasm)
   Genes: Eci2

1253. usage_prot_Q3TCI8
   prot_pool → prot_Q3TCI8  (cytoplasm)
   Genes: Gne

1254. usage_prot_Q3TCW3
   prot_pool → prot_Q3TCW3  (cytoplasm)
   Genes: Fuca1

1255. usage_prot_Q3TDK1
   prot_pool → prot_Q3TDK1  (cytoplasm)
   Genes: Pigc

1256. usage_prot_Q3TDR0
   prot_pool → prot_Q3TDR0  (cytoplasm)
   Genes: Kdsr

1257. usage_prot_Q3TED0
   prot_pool → prot_Q3TED0  (cytoplasm)
   Genes: Slco2a1

1258. usage_prot_Q3TEF1
   prot_pool → prot_Q3TEF1  (cytoplasm)
   Genes: Gclc

1259. usage_prot_Q3TEL5
   prot_pool → prot_Q3TEL5  (cytoplasm)
   Genes: Lipa

1260. usage_prot_Q3TF14
   prot_pool → prot_Q3TF14  (cytoplasm)
   Genes: Ahcy

1261. usage_prot_Q3TF25
   prot_pool → prot_Q3TF25  (cytoplasm)
   Genes: Atp5po

1262. usage_prot_Q3TF56
   prot_pool → prot_Q3TF56  (cytoplasm)
   Genes: Pigq

1263. usage_prot_Q3TFB5
   prot_pool → prot_Q3TFB5  (cytoplasm)
   Genes: Nans

1264. usage_prot_Q3TFH8
   prot_pool → prot_Q3TFH8  (cytoplasm)
   Genes: Pgm3

1265. usage_prot_Q3TFM8
   prot_pool → prot_Q3TFM8  (cytoplasm)
   Genes: H6pd

1266. usage_prot_Q3TFQ8
   prot_pool → prot_Q3TFQ8  (cytoplasm)
   Genes: Pygb

1267. usage_prot_Q3TG86
   prot_pool → prot_Q3TG86  (cytoplasm)
   Genes: Cyp11b1

1268. usage_prot_Q3TGH1
   prot_pool → prot_Q3TGH1  (cytoplasm)
   Genes: Nnt

1269. usage_prot_Q3THM1
   prot_pool → prot_Q3THM1  (cytoplasm)
   Genes: Uqcrc1